Urea cycle in Lactobacillus nov ERR2221311
Subsystem of AGORA2 Lactobacillus nov ERR2221311, a genome-scale metabolic model of Lactobacillus nov ERR2221311, version 2.01. It holds 3 reactions and 3 genes.
Reactions are grouped by the subsystem they have in other AGORA2 strains.

1. Acetylornithine deacetylase, reversible, EC 3.5.1.14, 3.5.1.16
   N(2)-acetyl-L-ornithine + H2O ⇌ Acetate + Ornithine  (cytoplasm)
   Genes: ERR2221311.contigs.RAST.CDS.952 or ERR2221311.contigs.RAST.CDS.960
   MetaNetX MNXR30607

2. ornithine carbamoyltransferase, EC 2.1.3.3
   Carbamoyl phosphate + Ornithine ⇌ L-citrulline + H+ + phosphate  (cytoplasm)
   Genes: ERR2221311.contigs.RAST.CDS.1411
   MetaNetX MNXR51003

3. L-Glutamate 5-Semialdehyde Dehydratase (Spontaneous)
   L-Glutamate 5-semialdehyde → 1-Pyrroline-5-carboxylate + H2O + H+  (cytoplasm)
   Rhea 28237; KEGG R03314; MetaNetX MNXR99897